Pentose and glucuronate interconversions in Haemophilus somnus (strain 2336)
Subsystem of Path2Models BMID000000141203, a genome-scale metabolic model of Haemophilus somnus (strain 2336). It holds 16 reactions and 23 genes.
The model assigns no subsystems; reactions are grouped by the KEGG pathway of their KEGG reaction, so a group may be only a fragment of its pathway. Arrows are two-way because the pipeline did not curate directions.

reaction | equation | compartment | EC | gene rule | PMID
MNXR4653_i: D-Ribulose-5-phosphate 3-epimerase | D-xylulose 5-phosphate(2-) ⇌ D-ribulose 5-phosphate(2-) | intracellular | 5.1.3.1 | rpe or HSM_RS10060 or MetaCyc_GHWT_1994_MONOMER or MetaCyc_GHWT_42_MONOMER or MetaCyc_GHWT_578_MONOMER | -
MNXR165_i: ATP:3-dehydro-L-gulonate 6-phosphotransferase | H(+) + 3-dehydro-L-gulonate 6-phosphate + ADP ⇌ ATP + 3-dehydro-L-gulonate | intracellular | 2.7.1.53 | HSM_RS06410 or MetaCyc_GHWT_1273_MONOMER | -
MNXR1722_i: 3-Dehydro-L-gulonate:NAD+ 2-oxidoreductase | H(+) + NADH(2-) + 2,3-diketogulonate ⇌ 3-dehydro-L-gulonate + NAD(+) | intracellular | 1.1.1.130 | yiaK or MetaCyc_GHWT_1262_MONOMER | -
MNXR5409_i: 3-Dehydro-L-gulonate:NADP+ 2-oxidoreductase | H(+) + NADPH + 2,3-diketogulonate ⇌ NADP(+) + 3-dehydro-L-gulonate | intracellular | 1.1.1.130 | yiaK | -
MNXR59258_i: beta-D-glucuronoside glucuronosohydrolase | acceptor beta-D-glucuronoside + H2O ⇌ D-glucopyranuronate + a primary alcohol | intracellular | 3.2.1.31 | uidA | -
MNXR2849_i: D-glucuronate aldose-ketose-isomerase | D-glucopyranuronate ⇌ D-fructuronate | intracellular | 5.3.1.12 | uxaC | -
MNXR4588_i: L-ribulose-5-phosphate 4-epimerase | D-xylulose 5-phosphate(2-) ⇌ L-ribulose 5-phosphate(2-) | intracellular | 5.1.3.4 | araD or MetaCyc_GHWT_1276_MONOMER | -
MNXR5347_i: L-ribulose-5-phosphate 3-epimerase | L-xylulose 5-phosphate(2-) ⇌ L-ribulose 5-phosphate(2-) | intracellular | 5.-.-.-, 5.1.3.1, 5.1.3.22 | HSM_RS06420 or MetaCyc_GHWT_1275_MONOMER | -
MNXR35620_i: ATP:D-xylulose 5-phosphotransferase | H(+) + D-xylulose 5-phosphate(2-) + ADP ⇌ ATP + D-Xylulose | intracellular | 2.7.1.17 | xylB | -
MNXR32596_i: D-xylose aldose-ketose-isomerase | D-xylose ⇌ D-Xylulose | intracellular | 5.3.1.5 | xylA | -
MNXR37123_i: UTP:alpha-D-glucose-1-phosphate uridylyltransferase | H(+) + diphosphate(3-) + UDP-D-glucose(2-) ⇌ H(+) + UTP (3-) + alpha-D-glucose 1-phosphate(2-) | intracellular | 2.7.7.9 | galU or MetaCyc_GHWT_1098_MONOMER | -
MNXR3617_i: D-mannonate hydro-lyase | H2O + 2-dehydro-3-deoxy-D-gluconate ⇌ D-mannonate | intracellular | 4.2.1.8 | uxuA or MetaCyc_GHWT_425_MONOMER | -
MNXR55612_i: D-Galacturonate aldose-ketose-isomerase | D-Tagaturonate ⇌ alpha-D-galacturonate | intracellular | 5.3.1.12 | uxaC | -
MNXR3177_i: 3-dehydro-L-gulonate-6-phosphate carboxy-lyase | H(+) + 3-dehydro-L-gulonate 6-phosphate ⇌ L-xylulose 5-phosphate(2-) + CO(2) | intracellular | 4.1.1.85 | HSM_RS06415 or MetaCyc_GHWT_1274_MONOMER | -
MNXR35658_i: ATP:L-xylulose 5-phosphotransferase | H(+) + L-xylulose 5-phosphate(2-) + ADP ⇌ ATP + L-Xylulose | intracellular | 2.7.1.53 | HSM_RS06410 | -
MNXR686_i: D-altronate hydro-lyase (2-dehydro-3-deoxy-D-gluconate-forming) | H2O + 2-dehydro-3-deoxy-D-gluconate ⇌ D-altronate | intracellular | 4.2.1.7 | - | -